One carbon pool by folate in an organism or community that the file does not name
Subsystem of Peptoniphilus_1 (cgj-tang/MAMBO_MCMC_run), a genome-scale metabolic model of an organism or community that the file does not name. It holds 6 reactions and 3 genes.
The model file names no subsystems; reactions are grouped by the subsystem or pathway that their identifiers have in BiGG, VMH, KEGG or MetaCyc, so a group may be only a fragment of its pathway.

1. 5,10-methylenetetrahydrofolate:NADP+ oxidoreductase (rxn00907_c0), EC 1.5.1.5
   NADP + 5-10-Methylenetetrahydrofolate ⇌ NADPH + 5-10-Methenyltetrahydrofolate  (cytosol_0)
   Genes: (kb|g.2614.peg.453) and (kb|g.2614.peg.453)

2. 5-Formiminotetrahydrofolate ammonia-lyase (cyclizing) (rxn01654_c0), EC 4.3.1.4
   NH3 + 5-10-Methenyltetrahydrofolate → 2 H+ + 5-Formiminotetrahydrofolate  (cytosol_0)
   Genes: kb|g.2614.peg.432

3. 5,10-Methenyltetrahydrofolate 5-hydrolase(decyclizing) (rxn01211_c0), EC 3.5.4.9
   H2O + 5-10-Methenyltetrahydrofolate ⇌ H+ + 10-Formyltetrahydrofolate  (cytosol_0)
   Genes: ((kb|g.2614.peg.453) and (kb|g.2614.peg.453)) or (kb|g.2614.peg.159)

4. Formate:tetrahydrofolate ligase (ADP-forming) (rxn00690_c0), EC 6.3.4.3
   ATP + Formate + Tetrahydrofolate ⇌ ADP + Phosphate + 10-Formyltetrahydrofolate  (cytosol_0)
   Genes: kb|g.2614.peg.159

5. dihydrofolate reductase (rxn12649_c0), EC 1.5.1.3
   2 NADPH + 2 H+ + Folate → 2 NADP + Tetrahydrofolate  (cytosol_0)
   Genes: unknown gene

6. 5-methyltetrahydrofolate:NADP+ oxidoreductase (rxn00910_c0), EC 1.5.1.20
   NADPH + H+ + 5-10-Methylenetetrahydrofolate → NADP + 5-Methyltetrahydrofolate  (cytosol_0)
   Genes: unknown gene

Genes: kb|g.2614.peg.432, kb|g.2614.peg.159, kb|g.2614.peg.453